One subsystem of Acinetobacter_baumannii_KBase_DEMETER (hzauzqy/Exogenous-Nutrients), a genome-scale metabolic model of Acinetobacter baumannii: 13 reactions and 18 genes.

- 2 Acetyl-CoA <-> Acetoacetyl-CoA + Coenzyme A in the cytosol. Acetyl Coenzyme A C-Acetyltransferase (EC 2.3.1.9), encoded by Acinetobacter_baumannii_ATCC_19606.fna_assembly.RAST.CDS.1366 or Acinetobacter_baumannii_ATCC_19606.fna_assembly.RAST.CDS.384 or Acinetobacter_baumannii_ATCC_19606.fna_assembly.RAST.CDS.1575 or Acinetobacter_baumannii_ATCC_19606.fna_assembly.RAST.CDS.1957 or Acinetobacter_baumannii_ATCC_19606.fna_assembly.RAST.CDS.374 or Acinetobacter_baumannii_ATCC_19606.fna_assembly.RAST.CDS.1407 or Acinetobacter_baumannii_ATCC_19606.fna_assembly.RAST.CDS.1575 or Acinetobacter_baumannii_ATCC_19606.fna_assembly.RAST.CDS.384 or Acinetobacter_baumannii_ATCC_19606.fna_assembly.RAST.CDS.1207 or Acinetobacter_baumannii_ATCC_19606.fna_assembly.RAST.CDS.374 or Acinetobacter_baumannii_ATCC_19606.fna_assembly.RAST.CDS.3148.
- chorismate + L-glutamine -> anthranilate + L-glutamate + proton + Pyruvate in the cytosol. anthranilate synthase (EC 4.1.3.27), encoded by Acinetobacter_baumannii_ATCC_19606.fna_assembly.RAST.CDS.818 and Acinetobacter_baumannii_ATCC_19606.fna_assembly.RAST.CDS.3173.
- anthranilate + 5-Phospho-alpha-D-ribose 1-diphosphate -> Diphosphate + N-(5-Phospho-D-ribosyl)anthranilate in the cytosol. anthranilate phosphoribosyltransferase (EC 2.4.2.18), encoded by Acinetobacter_baumannii_ATCC_19606.fna_assembly.RAST.CDS.815.
- N-(5-Phospho-D-ribosyl)anthranilate <-> 1-(2-Carboxyphenylamino)-1-deoxy-D-ribulose 5-phosphate in the cytosol. phosphoribosylanthranilate isomerase (EC 5.3.1.24), encoded by Acinetobacter_baumannii_ATCC_19606.fna_assembly.RAST.CDS.351.
- 1-(2-Carboxyphenylamino)-1-deoxy-D-ribulose 5-phosphate + proton -> C-(3-Indolyl)-glycerol 3-phosphate + Carbon dioxide + Water in the cytosol. indole-3-glycerol-phosphate synthase (EC 4.1.1.48), encoded by Acinetobacter_baumannii_ATCC_19606.fna_assembly.RAST.CDS.814.
- C-(3-Indolyl)-glycerol 3-phosphate + L-serine -> Glyceraldehyde 3-phosphate + Water + L-tryptophan in the cytosol. tryptophan synthase (indoleglycerol phosphate) (EC 4.2.1.20), encoded by Acinetobacter_baumannii_ATCC_19606.fna_assembly.RAST.CDS.357 and Acinetobacter_baumannii_ATCC_19606.fna_assembly.RAST.CDS.352.
- C-(3-Indolyl)-glycerol 3-phosphate <-> Glyceraldehyde 3-phosphate + Indole in the cytosol. (1S,2R)-1-C-(indol-3-yl)glycerol 3-phosphate, encoded by Acinetobacter_baumannii_ATCC_19606.fna_assembly.RAST.CDS.357 and Acinetobacter_baumannii_ATCC_19606.fna_assembly.RAST.CDS.352.
- Indole + L-serine -> Water + L-tryptophan in the cytosol. tryptophan synthase (indole) (EC 4.2.1.122, 4.2.1.20), encoded by Acinetobacter_baumannii_ATCC_19606.fna_assembly.RAST.CDS.352 and Acinetobacter_baumannii_ATCC_19606.fna_assembly.RAST.CDS.357.
- chorismate + Ammonium -> anthranilate + Water + proton + Pyruvate in the cytosol. anthranilate synthase 2 (EC 4.1.3.27), encoded by Acinetobacter_baumannii_ATCC_19606.fna_assembly.RAST.CDS.3173 and Acinetobacter_baumannii_ATCC_19606.fna_assembly.RAST.CDS.818.
- N-formyl-L-kynurenine + Water -> L-kynurenine + Formate + proton in the cytosol. N-Formyl-L-Kynurenine Amidohydrolase (EC 3.5.1.9), encoded by Acinetobacter_baumannii_ATCC_19606.fna_assembly.RAST.CDS.1294.
- L-kynurenine + Water -> L-alanine + anthranilate + proton in the cytosol. Kynureninase (EC 3.7.1.3), encoded by Acinetobacter_baumannii_ATCC_19606.fna_assembly.RAST.CDS.1292.
- Water + 3-hydroxy-L-kynurenine -> 3-hydroxyanthranilate + L-alanine in the cytosol. 3-Hydroxy-L-Kynurenine Hydrolase (EC 3.7.1.3), encoded by Acinetobacter_baumannii_ATCC_19606.fna_assembly.RAST.CDS.1292.
- Coenzyme A + Oxidized ferredoxin + proton + Indolepyruvate <-> Carbon dioxide + Reduced ferredoxin + S-2-(indol-3-yl)acetyl-CoA in the cytosol. indolepyruvate ferredoxin oxidoreductase, encoded by Acinetobacter_baumannii_ATCC_19606.fna_assembly.RAST.CDS.1944.

Genes: Acinetobacter_baumannii_ATCC_19606.fna_assembly.RAST.CDS.1366, Acinetobacter_baumannii_ATCC_19606.fna_assembly.RAST.CDS.384, Acinetobacter_baumannii_ATCC_19606.fna_assembly.RAST.CDS.1575, Acinetobacter_baumannii_ATCC_19606.fna_assembly.RAST.CDS.1957, Acinetobacter_baumannii_ATCC_19606.fna_assembly.RAST.CDS.374, Acinetobacter_baumannii_ATCC_19606.fna_assembly.RAST.CDS.1407, Acinetobacter_baumannii_ATCC_19606.fna_assembly.RAST.CDS.1207, Acinetobacter_baumannii_ATCC_19606.fna_assembly.RAST.CDS.3148, Acinetobacter_baumannii_ATCC_19606.fna_assembly.RAST.CDS.815, Acinetobacter_baumannii_ATCC_19606.fna_assembly.RAST.CDS.818, Acinetobacter_baumannii_ATCC_19606.fna_assembly.RAST.CDS.3173, Acinetobacter_baumannii_ATCC_19606.fna_assembly.RAST.CDS.1294, Acinetobacter_baumannii_ATCC_19606.fna_assembly.RAST.CDS.1292, Acinetobacter_baumannii_ATCC_19606.fna_assembly.RAST.CDS.814, Acinetobacter_baumannii_ATCC_19606.fna_assembly.RAST.CDS.1944, Acinetobacter_baumannii_ATCC_19606.fna_assembly.RAST.CDS.351, Acinetobacter_baumannii_ATCC_19606.fna_assembly.RAST.CDS.357, Acinetobacter_baumannii_ATCC_19606.fna_assembly.RAST.CDS.352

Subsystem: Tryptophan metabolism